Transport in Homo sapiens (part 63 of 100)
Subsystem of ecModel (SysBioChalmers/EnzymeConstrained_humanModels), a genome-scale metabolic model of Homo sapiens. It holds 21240 reactions and 2308 genes.
The model file names no subsystems; reactions are grouped by the subsystem or pathway that their identifiers have in BiGG, VMH, KEGG or MetaCyc, so a group may be only a fragment of its pathway.

- 4.62963e-05 prot_P51161 [extracellular] + pmet_HMR_0348 [extracellular] => linolenate [cytosol]. (No11), encoded by FABP6.
- 4.62963e-05 prot_P15090 [extracellular] + pmet_HMR_0348 [extracellular] => linolenate [cytosol]. (No12), encoded by FABP4.
- 4.62963e-05 prot_Q0Z7S8 [extracellular] + pmet_HMR_0348 [extracellular] => linolenate [cytosol]. (No13), encoded by FABP9.
- 4.62963e-05 prot_Q9Y2P4 [extracellular] + pmet_HMR_0352 [extracellular] => stearidonic acid [cytosol]. (No1), encoded by SLC27A6.
- 4.62963e-05 prot_P05413 [extracellular] + pmet_HMR_0352 [extracellular] => stearidonic acid [cytosol]. (No2), encoded by FABP3.
- 4.62963e-05 prot_Q6PCB7 [extracellular] + pmet_HMR_0352 [extracellular] => stearidonic acid [cytosol]. (No3), encoded by SLC27A1.
- 4.62963e-05 prot_P16671 [extracellular] + pmet_HMR_0352 [extracellular] => stearidonic acid [cytosol]. (No4), encoded by CD36.
- 4.62963e-05 prot_Q5K4L6 [extracellular] + pmet_HMR_0352 [extracellular] => stearidonic acid [cytosol]. (No5), encoded by SLC27A3.
- 4.62963e-05 prot_P12104 [extracellular] + pmet_HMR_0352 [extracellular] => stearidonic acid [cytosol]. (No6), encoded by FABP2.
- 4.62963e-05 prot_P07148 [extracellular] + pmet_HMR_0352 [extracellular] => stearidonic acid [cytosol]. (No7), encoded by FABP1.
- 4.62963e-05 prot_O15540 [extracellular] + pmet_HMR_0352 [extracellular] => stearidonic acid [cytosol]. (No8), encoded by FABP7.
- 4.62963e-05 prot_Q01469 [extracellular] + pmet_HMR_0352 [extracellular] => stearidonic acid [cytosol]. (No9), encoded by FABP5.
- 4.62963e-05 prot_Q6P1M0 [extracellular] + pmet_HMR_0352 [extracellular] => stearidonic acid [cytosol]. (No10), encoded by SLC27A4.
- 4.62963e-05 prot_P51161 [extracellular] + pmet_HMR_0352 [extracellular] => stearidonic acid [cytosol]. (No11), encoded by FABP6.
- 4.62963e-05 prot_P15090 [extracellular] + pmet_HMR_0352 [extracellular] => stearidonic acid [cytosol]. (No12), encoded by FABP4.
- 4.62963e-05 prot_Q0Z7S8 [extracellular] + pmet_HMR_0352 [extracellular] => stearidonic acid [cytosol]. (No13), encoded by FABP9.
- 4.62963e-05 prot_Q9Y2P4 [extracellular] + pmet_HMR_0356 [extracellular] => omega-3-arachidonic acid [cytosol]. (No1), encoded by SLC27A6.
- 4.62963e-05 prot_P05413 [extracellular] + pmet_HMR_0356 [extracellular] => omega-3-arachidonic acid [cytosol]. (No2), encoded by FABP3.
- 4.62963e-05 prot_Q6PCB7 [extracellular] + pmet_HMR_0356 [extracellular] => omega-3-arachidonic acid [cytosol]. (No3), encoded by SLC27A1.
- 4.62963e-05 prot_P16671 [extracellular] + pmet_HMR_0356 [extracellular] => omega-3-arachidonic acid [cytosol]. (No4), encoded by CD36.
- 4.62963e-05 prot_Q5K4L6 [extracellular] + pmet_HMR_0356 [extracellular] => omega-3-arachidonic acid [cytosol]. (No5), encoded by SLC27A3.
- 4.62963e-05 prot_P12104 [extracellular] + pmet_HMR_0356 [extracellular] => omega-3-arachidonic acid [cytosol]. (No6), encoded by FABP2.
- 4.62963e-05 prot_P07148 [extracellular] + pmet_HMR_0356 [extracellular] => omega-3-arachidonic acid [cytosol]. (No7), encoded by FABP1.
- 4.62963e-05 prot_O15540 [extracellular] + pmet_HMR_0356 [extracellular] => omega-3-arachidonic acid [cytosol]. (No8), encoded by FABP7.
- 4.62963e-05 prot_Q01469 [extracellular] + pmet_HMR_0356 [extracellular] => omega-3-arachidonic acid [cytosol]. (No9), encoded by FABP5.
- 4.62963e-05 prot_Q6P1M0 [extracellular] + pmet_HMR_0356 [extracellular] => omega-3-arachidonic acid [cytosol]. (No10), encoded by SLC27A4.
- 4.62963e-05 prot_P51161 [extracellular] + pmet_HMR_0356 [extracellular] => omega-3-arachidonic acid [cytosol]. (No11), encoded by FABP6.
- 4.62963e-05 prot_P15090 [extracellular] + pmet_HMR_0356 [extracellular] => omega-3-arachidonic acid [cytosol]. (No12), encoded by FABP4.
- 4.62963e-05 prot_Q0Z7S8 [extracellular] + pmet_HMR_0356 [extracellular] => omega-3-arachidonic acid [cytosol]. (No13), encoded by FABP9.
- 4.62963e-05 prot_Q9Y2P4 [extracellular] + pmet_HMR_0360 [extracellular] => EPA [cytosol]. (No1), encoded by SLC27A6.
- 4.62963e-05 prot_P05413 [extracellular] + pmet_HMR_0360 [extracellular] => EPA [cytosol]. (No2), encoded by FABP3.
- 4.62963e-05 prot_Q6PCB7 [extracellular] + pmet_HMR_0360 [extracellular] => EPA [cytosol]. (No3), encoded by SLC27A1.
- 4.62963e-05 prot_P16671 [extracellular] + pmet_HMR_0360 [extracellular] => EPA [cytosol]. (No4), encoded by CD36.
- 4.62963e-05 prot_Q5K4L6 [extracellular] + pmet_HMR_0360 [extracellular] => EPA [cytosol]. (No5), encoded by SLC27A3.
- 4.62963e-05 prot_P12104 [extracellular] + pmet_HMR_0360 [extracellular] => EPA [cytosol]. (No6), encoded by FABP2.
- 4.62963e-05 prot_P07148 [extracellular] + pmet_HMR_0360 [extracellular] => EPA [cytosol]. (No7), encoded by FABP1.
- 4.62963e-05 prot_O15540 [extracellular] + pmet_HMR_0360 [extracellular] => EPA [cytosol]. (No8), encoded by FABP7.
- 4.62963e-05 prot_Q01469 [extracellular] + pmet_HMR_0360 [extracellular] => EPA [cytosol]. (No9), encoded by FABP5.
- 4.62963e-05 prot_Q6P1M0 [extracellular] + pmet_HMR_0360 [extracellular] => EPA [cytosol]. (No10), encoded by SLC27A4.
- 4.62963e-05 prot_P51161 [extracellular] + pmet_HMR_0360 [extracellular] => EPA [cytosol]. (No11), encoded by FABP6.
- 4.62963e-05 prot_P15090 [extracellular] + pmet_HMR_0360 [extracellular] => EPA [cytosol]. (No12), encoded by FABP4.
- 4.62963e-05 prot_Q0Z7S8 [extracellular] + pmet_HMR_0360 [extracellular] => EPA [cytosol]. (No13), encoded by FABP9.
- 4.62963e-05 prot_Q9Y2P4 [extracellular] + pmet_HMR_0364 [extracellular] => DPA [cytosol]. (No1), encoded by SLC27A6.
- 4.62963e-05 prot_P05413 [extracellular] + pmet_HMR_0364 [extracellular] => DPA [cytosol]. (No2), encoded by FABP3.
- 4.62963e-05 prot_Q6PCB7 [extracellular] + pmet_HMR_0364 [extracellular] => DPA [cytosol]. (No3), encoded by SLC27A1.
- 4.62963e-05 prot_P16671 [extracellular] + pmet_HMR_0364 [extracellular] => DPA [cytosol]. (No4), encoded by CD36.
- 4.62963e-05 prot_Q5K4L6 [extracellular] + pmet_HMR_0364 [extracellular] => DPA [cytosol]. (No5), encoded by SLC27A3.
- 4.62963e-05 prot_P12104 [extracellular] + pmet_HMR_0364 [extracellular] => DPA [cytosol]. (No6), encoded by FABP2.
- 4.62963e-05 prot_P07148 [extracellular] + pmet_HMR_0364 [extracellular] => DPA [cytosol]. (No7), encoded by FABP1.
- 4.62963e-05 prot_O15540 [extracellular] + pmet_HMR_0364 [extracellular] => DPA [cytosol]. (No8), encoded by FABP7.
- 4.62963e-05 prot_Q01469 [extracellular] + pmet_HMR_0364 [extracellular] => DPA [cytosol]. (No9), encoded by FABP5.
- 4.62963e-05 prot_Q6P1M0 [extracellular] + pmet_HMR_0364 [extracellular] => DPA [cytosol]. (No10), encoded by SLC27A4.
- 4.62963e-05 prot_P51161 [extracellular] + pmet_HMR_0364 [extracellular] => DPA [cytosol]. (No11), encoded by FABP6.
- 4.62963e-05 prot_P15090 [extracellular] + pmet_HMR_0364 [extracellular] => DPA [cytosol]. (No12), encoded by FABP4.
- 4.62963e-05 prot_Q0Z7S8 [extracellular] + pmet_HMR_0364 [extracellular] => DPA [cytosol]. (No13), encoded by FABP9.
- 4.62963e-05 prot_Q9Y2P4 [extracellular] + pmet_HMR_0368 [extracellular] => (9Z,12Z,15Z,18Z,21Z)-TPA [cytosol]. (No1), encoded by SLC27A6.
- 4.62963e-05 prot_P05413 [extracellular] + pmet_HMR_0368 [extracellular] => (9Z,12Z,15Z,18Z,21Z)-TPA [cytosol]. (No2), encoded by FABP3.
- 4.62963e-05 prot_Q6PCB7 [extracellular] + pmet_HMR_0368 [extracellular] => (9Z,12Z,15Z,18Z,21Z)-TPA [cytosol]. (No3), encoded by SLC27A1.
- 4.62963e-05 prot_P16671 [extracellular] + pmet_HMR_0368 [extracellular] => (9Z,12Z,15Z,18Z,21Z)-TPA [cytosol]. (No4), encoded by CD36.
- 4.62963e-05 prot_Q5K4L6 [extracellular] + pmet_HMR_0368 [extracellular] => (9Z,12Z,15Z,18Z,21Z)-TPA [cytosol]. (No5), encoded by SLC27A3.
- 4.62963e-05 prot_P12104 [extracellular] + pmet_HMR_0368 [extracellular] => (9Z,12Z,15Z,18Z,21Z)-TPA [cytosol]. (No6), encoded by FABP2.
- 4.62963e-05 prot_P07148 [extracellular] + pmet_HMR_0368 [extracellular] => (9Z,12Z,15Z,18Z,21Z)-TPA [cytosol]. (No7), encoded by FABP1.
- 4.62963e-05 prot_O15540 [extracellular] + pmet_HMR_0368 [extracellular] => (9Z,12Z,15Z,18Z,21Z)-TPA [cytosol]. (No8), encoded by FABP7.
- 4.62963e-05 prot_Q01469 [extracellular] + pmet_HMR_0368 [extracellular] => (9Z,12Z,15Z,18Z,21Z)-TPA [cytosol]. (No9), encoded by FABP5.
- 4.62963e-05 prot_Q6P1M0 [extracellular] + pmet_HMR_0368 [extracellular] => (9Z,12Z,15Z,18Z,21Z)-TPA [cytosol]. (No10), encoded by SLC27A4.
- 4.62963e-05 prot_P51161 [extracellular] + pmet_HMR_0368 [extracellular] => (9Z,12Z,15Z,18Z,21Z)-TPA [cytosol]. (No11), encoded by FABP6.
- 4.62963e-05 prot_P15090 [extracellular] + pmet_HMR_0368 [extracellular] => (9Z,12Z,15Z,18Z,21Z)-TPA [cytosol]. (No12), encoded by FABP4.
- 4.62963e-05 prot_Q0Z7S8 [extracellular] + pmet_HMR_0368 [extracellular] => (9Z,12Z,15Z,18Z,21Z)-TPA [cytosol]. (No13), encoded by FABP9.
- 4.62963e-05 prot_Q9Y2P4 [extracellular] + pmet_HMR_0372 [extracellular] => (6Z,9Z,12Z,15Z,18Z,21Z)-THA [cytosol]. (No1), encoded by SLC27A6.
- 4.62963e-05 prot_P05413 [extracellular] + pmet_HMR_0372 [extracellular] => (6Z,9Z,12Z,15Z,18Z,21Z)-THA [cytosol]. (No2), encoded by FABP3.
- 4.62963e-05 prot_Q6PCB7 [extracellular] + pmet_HMR_0372 [extracellular] => (6Z,9Z,12Z,15Z,18Z,21Z)-THA [cytosol]. (No3), encoded by SLC27A1.
- 4.62963e-05 prot_P16671 [extracellular] + pmet_HMR_0372 [extracellular] => (6Z,9Z,12Z,15Z,18Z,21Z)-THA [cytosol]. (No4), encoded by CD36.
- 4.62963e-05 prot_Q5K4L6 [extracellular] + pmet_HMR_0372 [extracellular] => (6Z,9Z,12Z,15Z,18Z,21Z)-THA [cytosol]. (No5), encoded by SLC27A3.
- 4.62963e-05 prot_P12104 [extracellular] + pmet_HMR_0372 [extracellular] => (6Z,9Z,12Z,15Z,18Z,21Z)-THA [cytosol]. (No6), encoded by FABP2.
- 4.62963e-05 prot_P07148 [extracellular] + pmet_HMR_0372 [extracellular] => (6Z,9Z,12Z,15Z,18Z,21Z)-THA [cytosol]. (No7), encoded by FABP1.
- 4.62963e-05 prot_O15540 [extracellular] + pmet_HMR_0372 [extracellular] => (6Z,9Z,12Z,15Z,18Z,21Z)-THA [cytosol]. (No8), encoded by FABP7.
- 4.62963e-05 prot_Q01469 [extracellular] + pmet_HMR_0372 [extracellular] => (6Z,9Z,12Z,15Z,18Z,21Z)-THA [cytosol]. (No9), encoded by FABP5.
- 4.62963e-05 prot_Q6P1M0 [extracellular] + pmet_HMR_0372 [extracellular] => (6Z,9Z,12Z,15Z,18Z,21Z)-THA [cytosol]. (No10), encoded by SLC27A4.
- 4.62963e-05 prot_P51161 [extracellular] + pmet_HMR_0372 [extracellular] => (6Z,9Z,12Z,15Z,18Z,21Z)-THA [cytosol]. (No11), encoded by FABP6.
- 4.62963e-05 prot_P15090 [extracellular] + pmet_HMR_0372 [extracellular] => (6Z,9Z,12Z,15Z,18Z,21Z)-THA [cytosol]. (No12), encoded by FABP4.
- 4.62963e-05 prot_Q0Z7S8 [extracellular] + pmet_HMR_0372 [extracellular] => (6Z,9Z,12Z,15Z,18Z,21Z)-THA [cytosol]. (No13), encoded by FABP9.
- 4.62963e-05 prot_Q9Y2P4 [extracellular] + pmet_HMR_0376 [extracellular] => DHA [cytosol]. (No1), encoded by SLC27A6.
- 4.62963e-05 prot_P05413 [extracellular] + pmet_HMR_0376 [extracellular] => DHA [cytosol]. (No2), encoded by FABP3.
- 4.62963e-05 prot_Q6PCB7 [extracellular] + pmet_HMR_0376 [extracellular] => DHA [cytosol]. (No3), encoded by SLC27A1.
- 4.62963e-05 prot_P16671 [extracellular] + pmet_HMR_0376 [extracellular] => DHA [cytosol]. (No4), encoded by CD36.
- 4.62963e-05 prot_Q5K4L6 [extracellular] + pmet_HMR_0376 [extracellular] => DHA [cytosol]. (No5), encoded by SLC27A3.
- 4.62963e-05 prot_P12104 [extracellular] + pmet_HMR_0376 [extracellular] => DHA [cytosol]. (No6), encoded by FABP2.
- 4.62963e-05 prot_P07148 [extracellular] + pmet_HMR_0376 [extracellular] => DHA [cytosol]. (No7), encoded by FABP1.
- 4.62963e-05 prot_O15540 [extracellular] + pmet_HMR_0376 [extracellular] => DHA [cytosol]. (No8), encoded by FABP7.
- 4.62963e-05 prot_Q01469 [extracellular] + pmet_HMR_0376 [extracellular] => DHA [cytosol]. (No9), encoded by FABP5.
- 4.62963e-05 prot_Q6P1M0 [extracellular] + pmet_HMR_0376 [extracellular] => DHA [cytosol]. (No10), encoded by SLC27A4.
- 4.62963e-05 prot_P51161 [extracellular] + pmet_HMR_0376 [extracellular] => DHA [cytosol]. (No11), encoded by FABP6.
- 4.62963e-05 prot_P15090 [extracellular] + pmet_HMR_0376 [extracellular] => DHA [cytosol]. (No12), encoded by FABP4.
- 4.62963e-05 prot_Q0Z7S8 [extracellular] + pmet_HMR_0376 [extracellular] => DHA [cytosol]. (No13), encoded by FABP9.
- 4.62963e-05 prot_Q9Y2P4 [extracellular] + pmet_HMR_0380 [extracellular] => (11Z,14Z,17Z)-eicosatrienoic acid [cytosol]. (No1), encoded by SLC27A6.
- 4.62963e-05 prot_P05413 [extracellular] + pmet_HMR_0380 [extracellular] => (11Z,14Z,17Z)-eicosatrienoic acid [cytosol]. (No2), encoded by FABP3.
- 4.62963e-05 prot_Q6PCB7 [extracellular] + pmet_HMR_0380 [extracellular] => (11Z,14Z,17Z)-eicosatrienoic acid [cytosol]. (No3), encoded by SLC27A1.
- 4.62963e-05 prot_P16671 [extracellular] + pmet_HMR_0380 [extracellular] => (11Z,14Z,17Z)-eicosatrienoic acid [cytosol]. (No4), encoded by CD36.
- 4.62963e-05 prot_Q5K4L6 [extracellular] + pmet_HMR_0380 [extracellular] => (11Z,14Z,17Z)-eicosatrienoic acid [cytosol]. (No5), encoded by SLC27A3.
- 4.62963e-05 prot_P12104 [extracellular] + pmet_HMR_0380 [extracellular] => (11Z,14Z,17Z)-eicosatrienoic acid [cytosol]. (No6), encoded by FABP2.
- 4.62963e-05 prot_P07148 [extracellular] + pmet_HMR_0380 [extracellular] => (11Z,14Z,17Z)-eicosatrienoic acid [cytosol]. (No7), encoded by FABP1.
- 4.62963e-05 prot_O15540 [extracellular] + pmet_HMR_0380 [extracellular] => (11Z,14Z,17Z)-eicosatrienoic acid [cytosol]. (No8), encoded by FABP7.
- 4.62963e-05 prot_Q01469 [extracellular] + pmet_HMR_0380 [extracellular] => (11Z,14Z,17Z)-eicosatrienoic acid [cytosol]. (No9), encoded by FABP5.
- 4.62963e-05 prot_Q6P1M0 [extracellular] + pmet_HMR_0380 [extracellular] => (11Z,14Z,17Z)-eicosatrienoic acid [cytosol]. (No10), encoded by SLC27A4.
- 4.62963e-05 prot_P51161 [extracellular] + pmet_HMR_0380 [extracellular] => (11Z,14Z,17Z)-eicosatrienoic acid [cytosol]. (No11), encoded by FABP6.
- 4.62963e-05 prot_P15090 [extracellular] + pmet_HMR_0380 [extracellular] => (11Z,14Z,17Z)-eicosatrienoic acid [cytosol]. (No12), encoded by FABP4.
- 4.62963e-05 prot_Q0Z7S8 [extracellular] + pmet_HMR_0380 [extracellular] => (11Z,14Z,17Z)-eicosatrienoic acid [cytosol]. (No13), encoded by FABP9.
- 4.62963e-05 prot_Q9Y2P4 [extracellular] + pmet_HMR_0384 [extracellular] => 13,16,19-docosatrienoic acid [cytosol]. (No1), encoded by SLC27A6.
- 4.62963e-05 prot_P05413 [extracellular] + pmet_HMR_0384 [extracellular] => 13,16,19-docosatrienoic acid [cytosol]. (No2), encoded by FABP3.
- 4.62963e-05 prot_Q6PCB7 [extracellular] + pmet_HMR_0384 [extracellular] => 13,16,19-docosatrienoic acid [cytosol]. (No3), encoded by SLC27A1.
- 4.62963e-05 prot_P16671 [extracellular] + pmet_HMR_0384 [extracellular] => 13,16,19-docosatrienoic acid [cytosol]. (No4), encoded by CD36.
- 4.62963e-05 prot_Q5K4L6 [extracellular] + pmet_HMR_0384 [extracellular] => 13,16,19-docosatrienoic acid [cytosol]. (No5), encoded by SLC27A3.
- 4.62963e-05 prot_P12104 [extracellular] + pmet_HMR_0384 [extracellular] => 13,16,19-docosatrienoic acid [cytosol]. (No6), encoded by FABP2.
- 4.62963e-05 prot_P07148 [extracellular] + pmet_HMR_0384 [extracellular] => 13,16,19-docosatrienoic acid [cytosol]. (No7), encoded by FABP1.
- 4.62963e-05 prot_O15540 [extracellular] + pmet_HMR_0384 [extracellular] => 13,16,19-docosatrienoic acid [cytosol]. (No8), encoded by FABP7.
- 4.62963e-05 prot_Q01469 [extracellular] + pmet_HMR_0384 [extracellular] => 13,16,19-docosatrienoic acid [cytosol]. (No9), encoded by FABP5.
- 4.62963e-05 prot_Q6P1M0 [extracellular] + pmet_HMR_0384 [extracellular] => 13,16,19-docosatrienoic acid [cytosol]. (No10), encoded by SLC27A4.
- 4.62963e-05 prot_P51161 [extracellular] + pmet_HMR_0384 [extracellular] => 13,16,19-docosatrienoic acid [cytosol]. (No11), encoded by FABP6.
- 4.62963e-05 prot_P15090 [extracellular] + pmet_HMR_0384 [extracellular] => 13,16,19-docosatrienoic acid [cytosol]. (No12), encoded by FABP4.
- 4.62963e-05 prot_Q0Z7S8 [extracellular] + pmet_HMR_0384 [extracellular] => 13,16,19-docosatrienoic acid [cytosol]. (No13), encoded by FABP9.
- 4.62963e-05 prot_Q9Y2P4 [extracellular] + pmet_HMR_0388 [extracellular] => 10,13,16,19-docosatetraenoic acid [cytosol]. (No1), encoded by SLC27A6.
- 4.62963e-05 prot_P05413 [extracellular] + pmet_HMR_0388 [extracellular] => 10,13,16,19-docosatetraenoic acid [cytosol]. (No2), encoded by FABP3.
- 4.62963e-05 prot_Q6PCB7 [extracellular] + pmet_HMR_0388 [extracellular] => 10,13,16,19-docosatetraenoic acid [cytosol]. (No3), encoded by SLC27A1.
- 4.62963e-05 prot_P16671 [extracellular] + pmet_HMR_0388 [extracellular] => 10,13,16,19-docosatetraenoic acid [cytosol]. (No4), encoded by CD36.
- 4.62963e-05 prot_Q5K4L6 [extracellular] + pmet_HMR_0388 [extracellular] => 10,13,16,19-docosatetraenoic acid [cytosol]. (No5), encoded by SLC27A3.
- 4.62963e-05 prot_P12104 [extracellular] + pmet_HMR_0388 [extracellular] => 10,13,16,19-docosatetraenoic acid [cytosol]. (No6), encoded by FABP2.
- 4.62963e-05 prot_P07148 [extracellular] + pmet_HMR_0388 [extracellular] => 10,13,16,19-docosatetraenoic acid [cytosol]. (No7), encoded by FABP1.
- 4.62963e-05 prot_O15540 [extracellular] + pmet_HMR_0388 [extracellular] => 10,13,16,19-docosatetraenoic acid [cytosol]. (No8), encoded by FABP7.
- 4.62963e-05 prot_Q01469 [extracellular] + pmet_HMR_0388 [extracellular] => 10,13,16,19-docosatetraenoic acid [cytosol]. (No9), encoded by FABP5.
- 4.62963e-05 prot_Q6P1M0 [extracellular] + pmet_HMR_0388 [extracellular] => 10,13,16,19-docosatetraenoic acid [cytosol]. (No10), encoded by SLC27A4.
- 4.62963e-05 prot_P51161 [extracellular] + pmet_HMR_0388 [extracellular] => 10,13,16,19-docosatetraenoic acid [cytosol]. (No11), encoded by FABP6.
- 4.62963e-05 prot_P15090 [extracellular] + pmet_HMR_0388 [extracellular] => 10,13,16,19-docosatetraenoic acid [cytosol]. (No12), encoded by FABP4.
- 4.62963e-05 prot_Q0Z7S8 [extracellular] + pmet_HMR_0388 [extracellular] => 10,13,16,19-docosatetraenoic acid [cytosol]. (No13), encoded by FABP9.
- 4.62963e-05 prot_Q9Y2P4 [extracellular] + pmet_HMR_0392 [extracellular] => 12,15,18,21-tetracosatetraenoic acid [cytosol]. (No1), encoded by SLC27A6.
- 4.62963e-05 prot_P05413 [extracellular] + pmet_HMR_0392 [extracellular] => 12,15,18,21-tetracosatetraenoic acid [cytosol]. (No2), encoded by FABP3.
- 4.62963e-05 prot_Q6PCB7 [extracellular] + pmet_HMR_0392 [extracellular] => 12,15,18,21-tetracosatetraenoic acid [cytosol]. (No3), encoded by SLC27A1.
- 4.62963e-05 prot_P16671 [extracellular] + pmet_HMR_0392 [extracellular] => 12,15,18,21-tetracosatetraenoic acid [cytosol]. (No4), encoded by CD36.
- 4.62963e-05 prot_Q5K4L6 [extracellular] + pmet_HMR_0392 [extracellular] => 12,15,18,21-tetracosatetraenoic acid [cytosol]. (No5), encoded by SLC27A3.
- 4.62963e-05 prot_P12104 [extracellular] + pmet_HMR_0392 [extracellular] => 12,15,18,21-tetracosatetraenoic acid [cytosol]. (No6), encoded by FABP2.
- 4.62963e-05 prot_P07148 [extracellular] + pmet_HMR_0392 [extracellular] => 12,15,18,21-tetracosatetraenoic acid [cytosol]. (No7), encoded by FABP1.
- 4.62963e-05 prot_O15540 [extracellular] + pmet_HMR_0392 [extracellular] => 12,15,18,21-tetracosatetraenoic acid [cytosol]. (No8), encoded by FABP7.
- 4.62963e-05 prot_Q01469 [extracellular] + pmet_HMR_0392 [extracellular] => 12,15,18,21-tetracosatetraenoic acid [cytosol]. (No9), encoded by FABP5.
- 4.62963e-05 prot_Q6P1M0 [extracellular] + pmet_HMR_0392 [extracellular] => 12,15,18,21-tetracosatetraenoic acid [cytosol]. (No10), encoded by SLC27A4.
- 4.62963e-05 prot_P51161 [extracellular] + pmet_HMR_0392 [extracellular] => 12,15,18,21-tetracosatetraenoic acid [cytosol]. (No11), encoded by FABP6.
- 4.62963e-05 prot_P15090 [extracellular] + pmet_HMR_0392 [extracellular] => 12,15,18,21-tetracosatetraenoic acid [cytosol]. (No12), encoded by FABP4.
- 4.62963e-05 prot_Q0Z7S8 [extracellular] + pmet_HMR_0392 [extracellular] => 12,15,18,21-tetracosatetraenoic acid [cytosol]. (No13), encoded by FABP9.
- 4.62963e-05 prot_Q9Y2P4 [extracellular] + pmet_HMR_0396 [extracellular] => linoleate [cytosol]. (No1), encoded by SLC27A6.
- 4.62963e-05 prot_P05413 [extracellular] + pmet_HMR_0396 [extracellular] => linoleate [cytosol]. (No2), encoded by FABP3.
- 4.62963e-05 prot_Q6PCB7 [extracellular] + pmet_HMR_0396 [extracellular] => linoleate [cytosol]. (No3), encoded by SLC27A1.
- 4.62963e-05 prot_P16671 [extracellular] + pmet_HMR_0396 [extracellular] => linoleate [cytosol]. (No4), encoded by CD36.
- 4.62963e-05 prot_Q5K4L6 [extracellular] + pmet_HMR_0396 [extracellular] => linoleate [cytosol]. (No5), encoded by SLC27A3.
- 4.62963e-05 prot_P12104 [extracellular] + pmet_HMR_0396 [extracellular] => linoleate [cytosol]. (No6), encoded by FABP2.
- 4.62963e-05 prot_P07148 [extracellular] + pmet_HMR_0396 [extracellular] => linoleate [cytosol]. (No7), encoded by FABP1.
- 4.62963e-05 prot_O15540 [extracellular] + pmet_HMR_0396 [extracellular] => linoleate [cytosol]. (No8), encoded by FABP7.
- 4.62963e-05 prot_Q01469 [extracellular] + pmet_HMR_0396 [extracellular] => linoleate [cytosol]. (No9), encoded by FABP5.
- 4.62963e-05 prot_Q6P1M0 [extracellular] + pmet_HMR_0396 [extracellular] => linoleate [cytosol]. (No10), encoded by SLC27A4.
- 4.62963e-05 prot_P51161 [extracellular] + pmet_HMR_0396 [extracellular] => linoleate [cytosol]. (No11), encoded by FABP6.
- 4.62963e-05 prot_P15090 [extracellular] + pmet_HMR_0396 [extracellular] => linoleate [cytosol]. (No12), encoded by FABP4.
- 4.62963e-05 prot_Q0Z7S8 [extracellular] + pmet_HMR_0396 [extracellular] => linoleate [cytosol]. (No13), encoded by FABP9.
- 4.62963e-05 prot_Q9Y2P4 [extracellular] + pmet_HMR_0400 [extracellular] => gamma-linolenate [cytosol]. (No1), encoded by SLC27A6.
- 4.62963e-05 prot_P05413 [extracellular] + pmet_HMR_0400 [extracellular] => gamma-linolenate [cytosol]. (No2), encoded by FABP3.
- 4.62963e-05 prot_Q6PCB7 [extracellular] + pmet_HMR_0400 [extracellular] => gamma-linolenate [cytosol]. (No3), encoded by SLC27A1.
- 4.62963e-05 prot_P16671 [extracellular] + pmet_HMR_0400 [extracellular] => gamma-linolenate [cytosol]. (No4), encoded by CD36.
- 4.62963e-05 prot_Q5K4L6 [extracellular] + pmet_HMR_0400 [extracellular] => gamma-linolenate [cytosol]. (No5), encoded by SLC27A3.
- 4.62963e-05 prot_P12104 [extracellular] + pmet_HMR_0400 [extracellular] => gamma-linolenate [cytosol]. (No6), encoded by FABP2.
- 4.62963e-05 prot_P07148 [extracellular] + pmet_HMR_0400 [extracellular] => gamma-linolenate [cytosol]. (No7), encoded by FABP1.
- 4.62963e-05 prot_O15540 [extracellular] + pmet_HMR_0400 [extracellular] => gamma-linolenate [cytosol]. (No8), encoded by FABP7.
- 4.62963e-05 prot_Q01469 [extracellular] + pmet_HMR_0400 [extracellular] => gamma-linolenate [cytosol]. (No9), encoded by FABP5.
- 4.62963e-05 prot_Q6P1M0 [extracellular] + pmet_HMR_0400 [extracellular] => gamma-linolenate [cytosol]. (No10), encoded by SLC27A4.
- 4.62963e-05 prot_P51161 [extracellular] + pmet_HMR_0400 [extracellular] => gamma-linolenate [cytosol]. (No11), encoded by FABP6.
- 4.62963e-05 prot_P15090 [extracellular] + pmet_HMR_0400 [extracellular] => gamma-linolenate [cytosol]. (No12), encoded by FABP4.
- 4.62963e-05 prot_Q0Z7S8 [extracellular] + pmet_HMR_0400 [extracellular] => gamma-linolenate [cytosol]. (No13), encoded by FABP9.
- 4.62963e-05 prot_Q9Y2P4 [extracellular] + pmet_HMR_0404 [extracellular] => dihomo-gamma-linolenate [cytosol]. (No1), encoded by SLC27A6.
- 4.62963e-05 prot_P05413 [extracellular] + pmet_HMR_0404 [extracellular] => dihomo-gamma-linolenate [cytosol]. (No2), encoded by FABP3.
- 4.62963e-05 prot_Q6PCB7 [extracellular] + pmet_HMR_0404 [extracellular] => dihomo-gamma-linolenate [cytosol]. (No3), encoded by SLC27A1.
- 4.62963e-05 prot_P16671 [extracellular] + pmet_HMR_0404 [extracellular] => dihomo-gamma-linolenate [cytosol]. (No4), encoded by CD36.
- 4.62963e-05 prot_Q5K4L6 [extracellular] + pmet_HMR_0404 [extracellular] => dihomo-gamma-linolenate [cytosol]. (No5), encoded by SLC27A3.
- 4.62963e-05 prot_P12104 [extracellular] + pmet_HMR_0404 [extracellular] => dihomo-gamma-linolenate [cytosol]. (No6), encoded by FABP2.
- 4.62963e-05 prot_P07148 [extracellular] + pmet_HMR_0404 [extracellular] => dihomo-gamma-linolenate [cytosol]. (No7), encoded by FABP1.
- 4.62963e-05 prot_O15540 [extracellular] + pmet_HMR_0404 [extracellular] => dihomo-gamma-linolenate [cytosol]. (No8), encoded by FABP7.
- 4.62963e-05 prot_Q01469 [extracellular] + pmet_HMR_0404 [extracellular] => dihomo-gamma-linolenate [cytosol]. (No9), encoded by FABP5.
- 4.62963e-05 prot_Q6P1M0 [extracellular] + pmet_HMR_0404 [extracellular] => dihomo-gamma-linolenate [cytosol]. (No10), encoded by SLC27A4.
- 4.62963e-05 prot_P51161 [extracellular] + pmet_HMR_0404 [extracellular] => dihomo-gamma-linolenate [cytosol]. (No11), encoded by FABP6.
- 4.62963e-05 prot_P15090 [extracellular] + pmet_HMR_0404 [extracellular] => dihomo-gamma-linolenate [cytosol]. (No12), encoded by FABP4.
- 4.62963e-05 prot_Q0Z7S8 [extracellular] + pmet_HMR_0404 [extracellular] => dihomo-gamma-linolenate [cytosol]. (No13), encoded by FABP9.
- 4.62963e-05 prot_Q9Y2P4 [extracellular] + pmet_HMR_0408 [extracellular] => arachidonate [cytosol]. (No1), encoded by SLC27A6.
- 4.62963e-05 prot_P05413 [extracellular] + pmet_HMR_0408 [extracellular] => arachidonate [cytosol]. (No2), encoded by FABP3.
- 4.62963e-05 prot_Q6PCB7 [extracellular] + pmet_HMR_0408 [extracellular] => arachidonate [cytosol]. (No3), encoded by SLC27A1.
- 4.62963e-05 prot_P16671 [extracellular] + pmet_HMR_0408 [extracellular] => arachidonate [cytosol]. (No4), encoded by CD36.
- 4.62963e-05 prot_Q5K4L6 [extracellular] + pmet_HMR_0408 [extracellular] => arachidonate [cytosol]. (No5), encoded by SLC27A3.
- 4.62963e-05 prot_P12104 [extracellular] + pmet_HMR_0408 [extracellular] => arachidonate [cytosol]. (No6), encoded by FABP2.
- 4.62963e-05 prot_P07148 [extracellular] + pmet_HMR_0408 [extracellular] => arachidonate [cytosol]. (No7), encoded by FABP1.
- 4.62963e-05 prot_O15540 [extracellular] + pmet_HMR_0408 [extracellular] => arachidonate [cytosol]. (No8), encoded by FABP7.
- 4.62963e-05 prot_Q01469 [extracellular] + pmet_HMR_0408 [extracellular] => arachidonate [cytosol]. (No9), encoded by FABP5.
- 4.62963e-05 prot_Q6P1M0 [extracellular] + pmet_HMR_0408 [extracellular] => arachidonate [cytosol]. (No10), encoded by SLC27A4.
- 4.62963e-05 prot_P51161 [extracellular] + pmet_HMR_0408 [extracellular] => arachidonate [cytosol]. (No11), encoded by FABP6.
- 4.62963e-05 prot_P15090 [extracellular] + pmet_HMR_0408 [extracellular] => arachidonate [cytosol]. (No12), encoded by FABP4.
- 4.62963e-05 prot_Q0Z7S8 [extracellular] + pmet_HMR_0408 [extracellular] => arachidonate [cytosol]. (No13), encoded by FABP9.
- 4.62963e-05 prot_Q9Y2P4 [extracellular] + pmet_HMR_0412 [extracellular] => adrenic acid [cytosol]. (No1), encoded by SLC27A6.
- 4.62963e-05 prot_P05413 [extracellular] + pmet_HMR_0412 [extracellular] => adrenic acid [cytosol]. (No2), encoded by FABP3.
- 4.62963e-05 prot_Q6PCB7 [extracellular] + pmet_HMR_0412 [extracellular] => adrenic acid [cytosol]. (No3), encoded by SLC27A1.
- 4.62963e-05 prot_P16671 [extracellular] + pmet_HMR_0412 [extracellular] => adrenic acid [cytosol]. (No4), encoded by CD36.
- 4.62963e-05 prot_Q5K4L6 [extracellular] + pmet_HMR_0412 [extracellular] => adrenic acid [cytosol]. (No5), encoded by SLC27A3.
- 4.62963e-05 prot_P12104 [extracellular] + pmet_HMR_0412 [extracellular] => adrenic acid [cytosol]. (No6), encoded by FABP2.
- 4.62963e-05 prot_P07148 [extracellular] + pmet_HMR_0412 [extracellular] => adrenic acid [cytosol]. (No7), encoded by FABP1.
- 4.62963e-05 prot_O15540 [extracellular] + pmet_HMR_0412 [extracellular] => adrenic acid [cytosol]. (No8), encoded by FABP7.
- 4.62963e-05 prot_Q01469 [extracellular] + pmet_HMR_0412 [extracellular] => adrenic acid [cytosol]. (No9), encoded by FABP5.
- 4.62963e-05 prot_Q6P1M0 [extracellular] + pmet_HMR_0412 [extracellular] => adrenic acid [cytosol]. (No10), encoded by SLC27A4.
- 4.62963e-05 prot_P51161 [extracellular] + pmet_HMR_0412 [extracellular] => adrenic acid [cytosol]. (No11), encoded by FABP6.
- 4.62963e-05 prot_P15090 [extracellular] + pmet_HMR_0412 [extracellular] => adrenic acid [cytosol]. (No12), encoded by FABP4.
- 4.62963e-05 prot_Q0Z7S8 [extracellular] + pmet_HMR_0412 [extracellular] => adrenic acid [cytosol]. (No13), encoded by FABP9.
- 4.62963e-05 prot_Q9Y2P4 [extracellular] + pmet_HMR_0416 [extracellular] => (9Z,12Z,15Z,18Z)-TTA [cytosol]. (No1), encoded by SLC27A6.
- 4.62963e-05 prot_P05413 [extracellular] + pmet_HMR_0416 [extracellular] => (9Z,12Z,15Z,18Z)-TTA [cytosol]. (No2), encoded by FABP3.
- 4.62963e-05 prot_Q6PCB7 [extracellular] + pmet_HMR_0416 [extracellular] => (9Z,12Z,15Z,18Z)-TTA [cytosol]. (No3), encoded by SLC27A1.
- 4.62963e-05 prot_P16671 [extracellular] + pmet_HMR_0416 [extracellular] => (9Z,12Z,15Z,18Z)-TTA [cytosol]. (No4), encoded by CD36.
- 4.62963e-05 prot_Q5K4L6 [extracellular] + pmet_HMR_0416 [extracellular] => (9Z,12Z,15Z,18Z)-TTA [cytosol]. (No5), encoded by SLC27A3.
- 4.62963e-05 prot_P12104 [extracellular] + pmet_HMR_0416 [extracellular] => (9Z,12Z,15Z,18Z)-TTA [cytosol]. (No6), encoded by FABP2.
- 4.62963e-05 prot_P07148 [extracellular] + pmet_HMR_0416 [extracellular] => (9Z,12Z,15Z,18Z)-TTA [cytosol]. (No7), encoded by FABP1.
- 4.62963e-05 prot_O15540 [extracellular] + pmet_HMR_0416 [extracellular] => (9Z,12Z,15Z,18Z)-TTA [cytosol]. (No8), encoded by FABP7.
- 4.62963e-05 prot_Q01469 [extracellular] + pmet_HMR_0416 [extracellular] => (9Z,12Z,15Z,18Z)-TTA [cytosol]. (No9), encoded by FABP5.
- 4.62963e-05 prot_Q6P1M0 [extracellular] + pmet_HMR_0416 [extracellular] => (9Z,12Z,15Z,18Z)-TTA [cytosol]. (No10), encoded by SLC27A4.
- 4.62963e-05 prot_P51161 [extracellular] + pmet_HMR_0416 [extracellular] => (9Z,12Z,15Z,18Z)-TTA [cytosol]. (No11), encoded by FABP6.
- 4.62963e-05 prot_P15090 [extracellular] + pmet_HMR_0416 [extracellular] => (9Z,12Z,15Z,18Z)-TTA [cytosol]. (No12), encoded by FABP4.
- 4.62963e-05 prot_Q0Z7S8 [extracellular] + pmet_HMR_0416 [extracellular] => (9Z,12Z,15Z,18Z)-TTA [cytosol]. (No13), encoded by FABP9.
- 4.62963e-05 prot_Q9Y2P4 [extracellular] + pmet_HMR_0420 [extracellular] => (6Z,9Z,12Z,15Z,18Z)-TPA [cytosol]. (No1), encoded by SLC27A6.
- 4.62963e-05 prot_P05413 [extracellular] + pmet_HMR_0420 [extracellular] => (6Z,9Z,12Z,15Z,18Z)-TPA [cytosol]. (No2), encoded by FABP3.
- 4.62963e-05 prot_Q6PCB7 [extracellular] + pmet_HMR_0420 [extracellular] => (6Z,9Z,12Z,15Z,18Z)-TPA [cytosol]. (No3), encoded by SLC27A1.
- 4.62963e-05 prot_P16671 [extracellular] + pmet_HMR_0420 [extracellular] => (6Z,9Z,12Z,15Z,18Z)-TPA [cytosol]. (No4), encoded by CD36.
- 4.62963e-05 prot_Q5K4L6 [extracellular] + pmet_HMR_0420 [extracellular] => (6Z,9Z,12Z,15Z,18Z)-TPA [cytosol]. (No5), encoded by SLC27A3.
- 4.62963e-05 prot_P12104 [extracellular] + pmet_HMR_0420 [extracellular] => (6Z,9Z,12Z,15Z,18Z)-TPA [cytosol]. (No6), encoded by FABP2.
- 4.62963e-05 prot_P07148 [extracellular] + pmet_HMR_0420 [extracellular] => (6Z,9Z,12Z,15Z,18Z)-TPA [cytosol]. (No7), encoded by FABP1.
- 4.62963e-05 prot_O15540 [extracellular] + pmet_HMR_0420 [extracellular] => (6Z,9Z,12Z,15Z,18Z)-TPA [cytosol]. (No8), encoded by FABP7.
- 4.62963e-05 prot_Q01469 [extracellular] + pmet_HMR_0420 [extracellular] => (6Z,9Z,12Z,15Z,18Z)-TPA [cytosol]. (No9), encoded by FABP5.
- 4.62963e-05 prot_Q6P1M0 [extracellular] + pmet_HMR_0420 [extracellular] => (6Z,9Z,12Z,15Z,18Z)-TPA [cytosol]. (No10), encoded by SLC27A4.
- 4.62963e-05 prot_P51161 [extracellular] + pmet_HMR_0420 [extracellular] => (6Z,9Z,12Z,15Z,18Z)-TPA [cytosol]. (No11), encoded by FABP6.
- 4.62963e-05 prot_P15090 [extracellular] + pmet_HMR_0420 [extracellular] => (6Z,9Z,12Z,15Z,18Z)-TPA [cytosol]. (No12), encoded by FABP4.
- 4.62963e-05 prot_Q0Z7S8 [extracellular] + pmet_HMR_0420 [extracellular] => (6Z,9Z,12Z,15Z,18Z)-TPA [cytosol]. (No13), encoded by FABP9.
- 4.62963e-05 prot_Q9Y2P4 [extracellular] + pmet_HMR_0424 [extracellular] => (4Z,7Z,10Z,13Z,16Z)-DPA [cytosol]. (No1), encoded by SLC27A6.
- 4.62963e-05 prot_P05413 [extracellular] + pmet_HMR_0424 [extracellular] => (4Z,7Z,10Z,13Z,16Z)-DPA [cytosol]. (No2), encoded by FABP3.
- 4.62963e-05 prot_Q6PCB7 [extracellular] + pmet_HMR_0424 [extracellular] => (4Z,7Z,10Z,13Z,16Z)-DPA [cytosol]. (No3), encoded by SLC27A1.
- 4.62963e-05 prot_P16671 [extracellular] + pmet_HMR_0424 [extracellular] => (4Z,7Z,10Z,13Z,16Z)-DPA [cytosol]. (No4), encoded by CD36.
- 4.62963e-05 prot_Q5K4L6 [extracellular] + pmet_HMR_0424 [extracellular] => (4Z,7Z,10Z,13Z,16Z)-DPA [cytosol]. (No5), encoded by SLC27A3.
- 4.62963e-05 prot_P12104 [extracellular] + pmet_HMR_0424 [extracellular] => (4Z,7Z,10Z,13Z,16Z)-DPA [cytosol]. (No6), encoded by FABP2.
- 4.62963e-05 prot_P07148 [extracellular] + pmet_HMR_0424 [extracellular] => (4Z,7Z,10Z,13Z,16Z)-DPA [cytosol]. (No7), encoded by FABP1.
- 4.62963e-05 prot_O15540 [extracellular] + pmet_HMR_0424 [extracellular] => (4Z,7Z,10Z,13Z,16Z)-DPA [cytosol]. (No8), encoded by FABP7.
- 4.62963e-05 prot_Q01469 [extracellular] + pmet_HMR_0424 [extracellular] => (4Z,7Z,10Z,13Z,16Z)-DPA [cytosol]. (No9), encoded by FABP5.
- 4.62963e-05 prot_Q6P1M0 [extracellular] + pmet_HMR_0424 [extracellular] => (4Z,7Z,10Z,13Z,16Z)-DPA [cytosol]. (No10), encoded by SLC27A4.
- 4.62963e-05 prot_P51161 [extracellular] + pmet_HMR_0424 [extracellular] => (4Z,7Z,10Z,13Z,16Z)-DPA [cytosol]. (No11), encoded by FABP6.
- 4.62963e-05 prot_P15090 [extracellular] + pmet_HMR_0424 [extracellular] => (4Z,7Z,10Z,13Z,16Z)-DPA [cytosol]. (No12), encoded by FABP4.
- 4.62963e-05 prot_Q0Z7S8 [extracellular] + pmet_HMR_0424 [extracellular] => (4Z,7Z,10Z,13Z,16Z)-DPA [cytosol]. (No13), encoded by FABP9.
- 4.62963e-05 prot_Q9Y2P4 [extracellular] + pmet_HMR_0428 [extracellular] => (11Z,14Z)-eicosadienoic acid [cytosol]. (No1), encoded by SLC27A6.
- 4.62963e-05 prot_P05413 [extracellular] + pmet_HMR_0428 [extracellular] => (11Z,14Z)-eicosadienoic acid [cytosol]. (No2), encoded by FABP3.
- 4.62963e-05 prot_Q6PCB7 [extracellular] + pmet_HMR_0428 [extracellular] => (11Z,14Z)-eicosadienoic acid [cytosol]. (No3), encoded by SLC27A1.
- 4.62963e-05 prot_P16671 [extracellular] + pmet_HMR_0428 [extracellular] => (11Z,14Z)-eicosadienoic acid [cytosol]. (No4), encoded by CD36.
- 4.62963e-05 prot_Q5K4L6 [extracellular] + pmet_HMR_0428 [extracellular] => (11Z,14Z)-eicosadienoic acid [cytosol]. (No5), encoded by SLC27A3.
- 4.62963e-05 prot_P12104 [extracellular] + pmet_HMR_0428 [extracellular] => (11Z,14Z)-eicosadienoic acid [cytosol]. (No6), encoded by FABP2.
- 4.62963e-05 prot_P07148 [extracellular] + pmet_HMR_0428 [extracellular] => (11Z,14Z)-eicosadienoic acid [cytosol]. (No7), encoded by FABP1.
- 4.62963e-05 prot_O15540 [extracellular] + pmet_HMR_0428 [extracellular] => (11Z,14Z)-eicosadienoic acid [cytosol]. (No8), encoded by FABP7.
- 4.62963e-05 prot_Q01469 [extracellular] + pmet_HMR_0428 [extracellular] => (11Z,14Z)-eicosadienoic acid [cytosol]. (No9), encoded by FABP5.
- 4.62963e-05 prot_Q6P1M0 [extracellular] + pmet_HMR_0428 [extracellular] => (11Z,14Z)-eicosadienoic acid [cytosol]. (No10), encoded by SLC27A4.
- 4.62963e-05 prot_P51161 [extracellular] + pmet_HMR_0428 [extracellular] => (11Z,14Z)-eicosadienoic acid [cytosol]. (No11), encoded by FABP6.
- 4.62963e-05 prot_P15090 [extracellular] + pmet_HMR_0428 [extracellular] => (11Z,14Z)-eicosadienoic acid [cytosol]. (No12), encoded by FABP4.
- 4.62963e-05 prot_Q0Z7S8 [extracellular] + pmet_HMR_0428 [extracellular] => (11Z,14Z)-eicosadienoic acid [cytosol]. (No13), encoded by FABP9.
- 4.62963e-05 prot_Q9Y2P4 [extracellular] + pmet_HMR_0432 [extracellular] => (13Z,16Z)-docosadienoic acid [cytosol]. (No1), encoded by SLC27A6.
- 4.62963e-05 prot_P05413 [extracellular] + pmet_HMR_0432 [extracellular] => (13Z,16Z)-docosadienoic acid [cytosol]. (No2), encoded by FABP3.
- 4.62963e-05 prot_Q6PCB7 [extracellular] + pmet_HMR_0432 [extracellular] => (13Z,16Z)-docosadienoic acid [cytosol]. (No3), encoded by SLC27A1.
- 4.62963e-05 prot_P16671 [extracellular] + pmet_HMR_0432 [extracellular] => (13Z,16Z)-docosadienoic acid [cytosol]. (No4), encoded by CD36.
- 4.62963e-05 prot_Q5K4L6 [extracellular] + pmet_HMR_0432 [extracellular] => (13Z,16Z)-docosadienoic acid [cytosol]. (No5), encoded by SLC27A3.
- 4.62963e-05 prot_P12104 [extracellular] + pmet_HMR_0432 [extracellular] => (13Z,16Z)-docosadienoic acid [cytosol]. (No6), encoded by FABP2.
- 4.62963e-05 prot_P07148 [extracellular] + pmet_HMR_0432 [extracellular] => (13Z,16Z)-docosadienoic acid [cytosol]. (No7), encoded by FABP1.
- 4.62963e-05 prot_O15540 [extracellular] + pmet_HMR_0432 [extracellular] => (13Z,16Z)-docosadienoic acid [cytosol]. (No8), encoded by FABP7.
- 4.62963e-05 prot_Q01469 [extracellular] + pmet_HMR_0432 [extracellular] => (13Z,16Z)-docosadienoic acid [cytosol]. (No9), encoded by FABP5.
- 4.62963e-05 prot_Q6P1M0 [extracellular] + pmet_HMR_0432 [extracellular] => (13Z,16Z)-docosadienoic acid [cytosol]. (No10), encoded by SLC27A4.
- 4.62963e-05 prot_P51161 [extracellular] + pmet_HMR_0432 [extracellular] => (13Z,16Z)-docosadienoic acid [cytosol]. (No11), encoded by FABP6.
- 4.62963e-05 prot_P15090 [extracellular] + pmet_HMR_0432 [extracellular] => (13Z,16Z)-docosadienoic acid [cytosol]. (No12), encoded by FABP4.
- 4.62963e-05 prot_Q0Z7S8 [extracellular] + pmet_HMR_0432 [extracellular] => (13Z,16Z)-docosadienoic acid [cytosol]. (No13), encoded by FABP9.
- 4.62963e-05 prot_Q9Y2P4 [extracellular] + pmet_HMR_0436 [extracellular] => 10,13,16-docosatriynoic acid [cytosol]. (No1), encoded by SLC27A6.
- 4.62963e-05 prot_P05413 [extracellular] + pmet_HMR_0436 [extracellular] => 10,13,16-docosatriynoic acid [cytosol]. (No2), encoded by FABP3.
- 4.62963e-05 prot_Q6PCB7 [extracellular] + pmet_HMR_0436 [extracellular] => 10,13,16-docosatriynoic acid [cytosol]. (No3), encoded by SLC27A1.
- 4.62963e-05 prot_P16671 [extracellular] + pmet_HMR_0436 [extracellular] => 10,13,16-docosatriynoic acid [cytosol]. (No4), encoded by CD36.